Fatty acid synthesis in Escherichia coli KTE81
Subsystem of AGORA2 Escherichia coli KTE81, a genome-scale metabolic model of Escherichia coli KTE81, version 2.01. It holds 133 reactions and 13 genes.

- 10-methyl-trans-undec-2-enoyl-ACP + proton + Nicotinamide adenine dinucleotide - reduced → 10-methyl-undecanoyl-ACP + Nicotinamide adenine dinucleotide in the cytosol. 10-methyl-trans-undec-2-enoyl-ACPNAD+ oxidoreductase (A-specific) (EC 1.3.1.9), encoded by A1UY_RS12525.
- 10-methyl-undecanoyl-ACP + proton + Malonyl-[acyl-carrier protein] → 12-methyl-3-oxo-tridecanoyl-ACP + acyl carrier protein + Carbon dioxide in the cytosol. 10-methyl-undecanoyl-ACPmalonyl-[acyl-carrier-protein] C-acyltransferase (decarboxylating) (EC 2.3.1.41), encoded by A1UY_RS13375 and A1UY_RS13395.
- 12-methyl-3-oxo-tridecanoyl-ACP + proton + Nicotinamide adenine dinucleotide phosphate - reduced ⇌ 12-methyl-3-hydroxy-tridecanoyl-ACP + Nicotinamide adenine dinucleotide phosphate in the cytosol. 12-methyl-3-oxo-tridecanoyl-ACPNADP+ oxidoreductase (EC 1.1.1.100), encoded by A1UY_RS13385 or A1UY_RS19520.
- acyl carrier protein + Carbon dioxide + Water + Myristoyl-ACP (n-C14:0ACP) + 2 Nicotinamide adenine dinucleotide phosphate → Dodecanoyl-ACP (n-C12:0ACP) + 3 proton + Malonyl-[acyl-carrier protein] + 2 Nicotinamide adenine dinucleotide phosphate - reduced in the cytosol. Fatty-acyl-ACP synthase (n-C14:0ACP), reversed, no gene assigned.
- Dodecanoyl-ACP (n-C12:0ACP) + proton + Malonyl-[acyl-carrier protein] → 3-Oxotetradecanoyl-[acyl-carrier protein] + acyl carrier protein + Carbon dioxide in the cytosol. 3-oxoacyl-[acyl-carrier-protein] synthase (n-C14:0) (EC 2.3.1.41), encoded by (A1UY_RS13395 and A1UY_RS13375) or A1UY_RS07580.
- 3-Oxotetradecanoyl-[acyl-carrier protein] + proton + Nicotinamide adenine dinucleotide phosphate - reduced ⇌ (R)-3-Hydroxytetradecanoyl-[acyl-carrier protein] + Nicotinamide adenine dinucleotide phosphate in the cytosol. 3-oxoacyl-[acyl-carrier-protein] reductase (n-C14:0) (EC 1.1.1.100), encoded by A1UY_RS13385 or A1UY_RS19520.
- (R)-3-Hydroxytetradecanoyl-[acyl-carrier protein] → Water + trans-Tetradec-2-enoyl-[acyl-carrier protein] in the cytosol. 3-hydroxyacyl-[acyl-carrier-protein] dehydratase (n-C14:0) (EC 4.2.1.59), no gene assigned.
- proton + Nicotinamide adenine dinucleotide - reduced + trans-Tetradec-2-enoyl-[acyl-carrier protein] → Myristoyl-ACP (n-C14:0ACP) + Nicotinamide adenine dinucleotide in the cytosol. enoyl-[acyl-carrier-protein] reductase (NADH) (n-C14:0) (EC 1.3.1.9), encoded by A1UY_RS12525.
- proton + Malonyl-[acyl-carrier protein] + Myristoyl-ACP (n-C14:0ACP) → 3-Oxohexadecanoyl-[acyl-carrier protein] + acyl carrier protein + Carbon dioxide in the cytosol. 3-oxoacyl-[acyl-carrier-protein] synthase (n-C16:0) (EC 2.3.1.41), encoded by (A1UY_RS13395 and A1UY_RS13375) or A1UY_RS07580.
- 3-Oxohexadecanoyl-[acyl-carrier protein] + proton + Nicotinamide adenine dinucleotide phosphate - reduced ⇌ R-3-hydroxypalmitoyl-[acyl-carrier protein] + Nicotinamide adenine dinucleotide phosphate in the cytosol. 3-oxoacyl-[acyl-carrier-protein] reductase (n-C16:0) (EC 1.1.1.100), encoded by A1UY_RS13385 or A1UY_RS19520.
- R-3-hydroxypalmitoyl-[acyl-carrier protein] → Water + trans-Hexadec-2-enoyl-[acyl-carrier protein] in the cytosol. 3-hydroxyacyl-[acyl-carrier-protein] dehydratase (n-C16:0) (EC 4.2.1.59), no gene assigned.
- proton + Nicotinamide adenine dinucleotide - reduced + trans-Hexadec-2-enoyl-[acyl-carrier protein] → Nicotinamide adenine dinucleotide + Palmitoyl-ACP (n-C16:0ACP) in the cytosol. enoyl-[acyl-carrier-protein] reductase (NADH) (n-C16:0) (EC 1.3.1.9), encoded by A1UY_RS12525.
- proton + Malonyl-[acyl-carrier protein] + Palmitoyl-ACP (n-C16:0ACP) → 3-Oxooctadecanoyl-[acyl-carrier protein] + acyl carrier protein + Carbon dioxide in the cytosol. 3-oxoacyl-[acyl-carrier-protein] synthase (n-C18:0) (EC 2.3.1.41), encoded by A1UY_RS13375 and A1UY_RS13395.
- 3-Oxooctadecanoyl-[acyl-carrier protein] + proton + Nicotinamide adenine dinucleotide phosphate - reduced ⇌ (R)-3-Hydroxyoctadecanoyl-[acyl-carrier protein] + Nicotinamide adenine dinucleotide phosphate in the cytosol. 3-oxoacyl-[acyl-carrier-protein] reductase (n-C18:0) (EC 1.1.1.100), encoded by A1UY_RS13385 or A1UY_RS19520.
- (R)-3-Hydroxyoctadecanoyl-[acyl-carrier protein] → Water + trans-octadec-2-enoyl-[acyl-carrier protein] in the cytosol. 3-hydroxyacyl-[acyl-carrier-protein] dehydratase (n-C18:0) (EC 4.2.1.59), no gene assigned.
- proton + Nicotinamide adenine dinucleotide - reduced + trans-octadec-2-enoyl-[acyl-carrier protein] → Nicotinamide adenine dinucleotide + Octadecanoyl-ACP (n-C18:0ACP) in the cytosol. enoyl-[acyl-carrier-protein] reductase (NADH) (n-C18:0) (EC 1.3.1.9), encoded by A1UY_RS12525.
- proton + Malonyl-[acyl-carrier protein] + Octanoyl-ACP (n-C8:0ACP) → 3-Oxodecanoyl-[acyl-carrier protein] + acyl carrier protein + Carbon dioxide in the cytosol. 3-oxoacyl-[acyl-carrier-protein] synthase (n-C10:0) (EC 2.3.1.41), encoded by (A1UY_RS13395 and A1UY_RS13375) or A1UY_RS07580.
- 3-Oxodecanoyl-[acyl-carrier protein] + proton + Nicotinamide adenine dinucleotide phosphate - reduced ⇌ (R)-3-Hydroxydecanoyl-[acyl-carrier protein] + Nicotinamide adenine dinucleotide phosphate in the cytosol. 3-oxoacyl-[acyl-carrier-protein] reductase (n-C10:0) (EC 1.1.1.100), encoded by A1UY_RS13385 or A1UY_RS19520.
- (R)-3-Hydroxydecanoyl-[acyl-carrier protein] → Water + trans-Dec-2-enoyl-[acyl-carrier protein] in the cytosol. 3-hydroxyacyl-[acyl-carrier-protein] dehydratase (n-C10:0) (EC 4.2.1.59), no gene assigned.
- proton + Nicotinamide adenine dinucleotide - reduced + trans-Dec-2-enoyl-[acyl-carrier protein] → Decanoyl-ACP (n-C10:0ACP) + Nicotinamide adenine dinucleotide in the cytosol. enoyl-[acyl-carrier-protein] reductase (NADH) (n-C10:0) (EC 1.3.1.9), encoded by A1UY_RS12525.
- Decanoyl-ACP (n-C10:0ACP) + proton + Malonyl-[acyl-carrier protein] → 3-Oxododecanoyl-[acyl-carrier protein] + acyl carrier protein + Carbon dioxide in the cytosol. 3-oxoacyl-[acyl-carrier-protein] synthase (n-C12:0) (EC 2.3.1.41), encoded by (A1UY_RS13375 and A1UY_RS13395) or A1UY_RS07580.
- 3-Oxododecanoyl-[acyl-carrier protein] + proton + Nicotinamide adenine dinucleotide phosphate - reduced ⇌ (R)-3-Hydroxydodecanoyl-[acyl-carrier protein] + Nicotinamide adenine dinucleotide phosphate in the cytosol. 3-oxoacyl-[acyl-carrier-protein] reductase (n-C12:0) (EC 1.1.1.100), encoded by A1UY_RS19520 or A1UY_RS13385.
- (R)-3-Hydroxydodecanoyl-[acyl-carrier protein] → Water + trans-Dodec-2-enoyl-[acyl-carrier protein] in the cytosol. 3-hydroxyacyl-[acyl-carrier-protein] dehydratase (n-C12:0) (EC 4.2.1.59), no gene assigned.
- proton + Nicotinamide adenine dinucleotide - reduced + trans-Dodec-2-enoyl-[acyl-carrier protein] → Dodecanoyl-ACP (n-C12:0ACP) + Nicotinamide adenine dinucleotide in the cytosol. enoyl-[acyl-carrier-protein] reductase (NADH) (n-C12:0) (EC 1.3.1.9), encoded by A1UY_RS12525.
- 10-methyl-dodecanoyl-ACP + proton + Malonyl-[acyl-carrier protein] → 12-methyl-3-oxo-tetra-decanoyl-ACP + acyl carrier protein + Carbon dioxide in the cytosol. 10-methyl-dodecanoyl-ACPmalonyl-[acyl-carrier-protein] C-acyltransferase (decarboxylating) (EC 2.3.1.41), encoded by A1UY_RS13375 and A1UY_RS13395.
- 12-methyl-3-oxo-tetra-decanoyl-ACP + proton + Nicotinamide adenine dinucleotide phosphate - reduced ⇌ 12-methyl-3-hydroxy-tetra-decanoyl-ACP + Nicotinamide adenine dinucleotide phosphate in the cytosol. 12-methyl-3-oxo-tetra-decanoyl-ACPNADP+ oxidoreductase (EC 1.1.1.100), encoded by A1UY_RS19520 or A1UY_RS13385.
- 12-methyl-3-hydroxy-tetra-decanoyl-ACP → 12-methyl-trans-tetra-dec-2-enoyl-ACP + Water in the cytosol. 12-methyl-3-hydroxy-tetra-decanoyl-ACP hydro-lyase (EC 4.2.1.59), no gene assigned.
- 12-methyl-trans-tetra-dec-2-enoyl-ACP + proton + Nicotinamide adenine dinucleotide - reduced → 12-methyl-tetra-decanoyl-ACP + Nicotinamide adenine dinucleotide in the cytosol. 12-methyl-trans-tetra-dec-2-enoyl-ACPNAD+ oxidoreductase (A-specific) (EC 1.3.1.9), encoded by A1UY_RS12525.
- 12-methyl-tetra-decanoyl-ACP + proton + Malonyl-[acyl-carrier protein] → 14-methyl-3-oxo-hexa-decanoyl-ACP + acyl carrier protein + Carbon dioxide in the cytosol. 12-methyl-tetra-decanoyl-ACPmalonyl-[acyl-carrier-protein] C-acyltransferase (decarboxylating) (EC 2.3.1.41), encoded by A1UY_RS13375 and A1UY_RS13395.
- 14-methyl-3-oxo-hexa-decanoyl-ACP + proton + Nicotinamide adenine dinucleotide phosphate - reduced ⇌ 14-methyl-3-hydroxy-hexa-decanoyl-ACP + Nicotinamide adenine dinucleotide phosphate in the cytosol. 14-methyl-3-oxo-hexa-decanoyl-ACPNADP+ oxidoreductase (EC 1.1.1.100), encoded by A1UY_RS13385 or A1UY_RS19520.
- 14-methyl-3-hydroxy-hexa-decanoyl-ACP → 14-methyl-trans-hexa-dec-2-enoyl-ACP + Water in the cytosol. 14-methyl-3-hydroxy-hexa-decanoyl-ACP hydro-lyase (EC 4.2.1.59), no gene assigned.
- 14-methyl-trans-hexa-dec-2-enoyl-ACP + proton + Nicotinamide adenine dinucleotide - reduced → 14-methyl-hexa-decanoyl-ACP + Nicotinamide adenine dinucleotide in the cytosol. 14-methyl-trans-hexa-dec-2-enoyl-ACPNAD+ oxidoreductase (A-specific) (EC 1.3.1.9), encoded by A1UY_RS12525.
- 11-methyl-dodecanoyl-ACP + proton + Malonyl-[acyl-carrier protein] → 13-methyl-3-oxo-tetra-decanoyl-ACP + acyl carrier protein + Carbon dioxide in the cytosol. 11-methyl-dodecanoyl-ACPmalonyl-[acyl-carrier-protein] C-acyltransferase (decarboxylating) (EC 2.3.1.41), encoded by A1UY_RS13375 and A1UY_RS13395.
- 13-methyl-3-oxo-tetra-decanoyl-ACP + proton + Nicotinamide adenine dinucleotide phosphate - reduced ⇌ 13-methyl-3-hydroxy-tetra-decanoyl-ACP + Nicotinamide adenine dinucleotide phosphate in the cytosol. 13-methyl-3-oxo-tetra-decanoyl-ACPNADP+ oxidoreductase (EC 1.1.1.100), encoded by A1UY_RS19520 or A1UY_RS13385.
- 13-methyl-3-hydroxy-tetra-decanoyl-ACP → 13-methyl-trans-tetra-dec-2-enoyl-ACP + Water in the cytosol. 13-methyl-3-hydroxy-tetra-decanoyl-ACP hydro-lyase (EC 4.2.1.59), no gene assigned.
- 13-methyl-trans-tetra-dec-2-enoyl-ACP + proton + Nicotinamide adenine dinucleotide - reduced → 13-methyl-tetra-decanoyl-ACP + Nicotinamide adenine dinucleotide in the cytosol. 13-methyl-trans-tetra-dec-2-enoyl-ACPNAD+ oxidoreductase (A-specific) (EC 1.3.1.9), encoded by A1UY_RS12525.
- 13-methyl-tetra-decanoyl-ACP + proton + Malonyl-[acyl-carrier protein] → 15-methyl-3-oxo-hexa-decanoyl-ACP + acyl carrier protein + Carbon dioxide in the cytosol. 13-methyl-tetra-decanoyl-ACPmalonyl-[acyl-carrier-protein] C-acyltransferase (decarboxylating) (EC 2.3.1.41), encoded by A1UY_RS13395 and A1UY_RS13375.
- 15-methyl-3-oxo-hexa-decanoyl-ACP + proton + Nicotinamide adenine dinucleotide phosphate - reduced ⇌ 15-methyl-3-hydroxy-hexa-decanoyl-ACP + Nicotinamide adenine dinucleotide phosphate in the cytosol. 15-methyl-3-oxo-hexa-decanoyl-ACPNADP+ oxidoreductase (EC 1.1.1.100), encoded by A1UY_RS13385 or A1UY_RS19520.
- 15-methyl-3-hydroxy-hexa-decanoyl-ACP → 15-methyl-trans-hexa-dec-2-enoyl-ACP + Water in the cytosol. 15-methyl-3-hydroxy-hexa-decanoyl-ACP hydro-lyase (EC 4.2.1.59), no gene assigned.
- 15-methyl-trans-hexa-dec-2-enoyl-ACP + proton + Nicotinamide adenine dinucleotide - reduced → 15-methyl-hexa-decanoyl-ACP + Nicotinamide adenine dinucleotide in the cytosol. 15-methyl-trans-hexa-dec-2-enoyl-ACPNAD+ oxidoreductase (A-specific) (EC 1.3.1.9), encoded by A1UY_RS12525.
- 12-methyl-tridecanoyl-ACP + proton + Malonyl-[acyl-carrier protein] → 14-methyl-3-oxo-pentadecanoyl-ACP + acyl carrier protein + Carbon dioxide in the cytosol. 12-methyl-tridecanoyl-ACPmalonyl-[acyl-carrier-protein] C-acyltransferase (decarboxylating) (EC 2.3.1.41), encoded by A1UY_RS13375 and A1UY_RS13395.
- 14-methyl-3-oxo-pentadecanoyl-ACP + proton + Nicotinamide adenine dinucleotide phosphate - reduced ⇌ 14-methyl-3-hydroxy-pentadecanoyl-ACP + Nicotinamide adenine dinucleotide phosphate in the cytosol. 14-methyl-3-oxo-pentadecanoyl-ACPNADP+ oxidoreductase (EC 1.1.1.100), encoded by A1UY_RS13385 or A1UY_RS19520.
- 2-methylpropionyl-ACP,isobutyryl-ACP + proton + Malonyl-[acyl-carrier protein] → 4-methyl-3-oxo-pentanoyl-ACP + acyl carrier protein + Carbon dioxide in the cytosol. 2-methylpropionyl-ACPmalonyl-[acyl-carrier-protein] C-acyltransferase (decarboxylating) (EC 2.3.1.41), encoded by A1UY_RS13375 and A1UY_RS13395.
- 4-methyl-3-oxo-pentanoyl-ACP + proton + Nicotinamide adenine dinucleotide phosphate - reduced ⇌ 4-methyl-3-hydroxy-pentanoyl-ACP + Nicotinamide adenine dinucleotide phosphate in the cytosol. 4-methyl-3-oxo-pentanoyl-ACPNADP+ oxidoreductase (EC 1.1.1.100), encoded by A1UY_RS13385 or A1UY_RS19520.
- 3-methylbutanoyl-ACP,isovaleryl-ACP + proton + Malonyl-[acyl-carrier protein] → 5-methyl-3-oxo-hexanoyl-ACP + acyl carrier protein + Carbon dioxide in the cytosol. 3-methylbutanoyl-ACPmalonyl-[acyl-carrier-protein] C-acyltransferase (decarboxylating) (EC 2.3.1.41), encoded by A1UY_RS13375 and A1UY_RS13395.
- 5-methyl-3-oxo-hexanoyl-ACP + proton + Nicotinamide adenine dinucleotide phosphate - reduced ⇌ 5-methyl-3-hydroxy-hexanoyl-ACP + Nicotinamide adenine dinucleotide phosphate in the cytosol. 5-methyl-3-oxo-hexanoyl-ACPNADP+ oxidoreductase (EC 1.1.1.100), encoded by A1UY_RS19520 or A1UY_RS13385.
- 5-methyl-3-hydroxy-hexanoyl-ACP → 5-methyl-trans-hex-2-enoyl-ACP + Water in the cytosol. 5-methyl-3-hydroxy-hexanoyl-ACP hydro-lyase (EC 4.2.1.59), no gene assigned.
- 5-methyl-trans-hex-2-enoyl-ACP + proton + Nicotinamide adenine dinucleotide - reduced → 5-methyl-hexanoyl-ACP + Nicotinamide adenine dinucleotide in the cytosol. 5-methyl-trans-hex-2-enoyl-ACPNAD+ oxidoreductase (A-specific) (EC 1.3.1.9), encoded by A1UY_RS12525.
- 5-methyl-hexanoyl-ACP + proton + Malonyl-[acyl-carrier protein] → 7-methyl-3-oxo-octanoyl-ACP + acyl carrier protein + Carbon dioxide in the cytosol. 5-methyl-hexanoyl-ACPmalonyl-[acyl-carrier-protein] C-acyltransferase (decarboxylating) (EC 2.3.1.41), encoded by A1UY_RS13375 and A1UY_RS13395.
- 7-methyl-3-oxo-octanoyl-ACP + proton + Nicotinamide adenine dinucleotide phosphate - reduced ⇌ 7-methyl-3-hydroxy-octanoyl-ACP + Nicotinamide adenine dinucleotide phosphate in the cytosol. 7-methyl-3-oxo-octanoyl-ACPNADP+ oxidoreductase (EC 1.1.1.100), encoded by A1UY_RS13385 or A1UY_RS19520.
- 7-methyl-3-hydroxy-octanoyl-ACP → 7-methyl-trans-oct-2-enoyl-ACP + Water in the cytosol. 7-methyl-3-hydroxy-octanoyl-ACP hydro-lyase (EC 4.2.1.59), no gene assigned.
- 7-methyl-trans-oct-2-enoyl-ACP + proton + Nicotinamide adenine dinucleotide - reduced → 7-methyl-octanoyl-ACP + Nicotinamide adenine dinucleotide in the cytosol. 7-methyl-trans-oct-2-enoyl-ACPNAD+ oxidoreductase (A-specific) (EC 1.3.1.9), encoded by A1UY_RS12525.
- 7-methyl-octanoyl-ACP + proton + Malonyl-[acyl-carrier protein] → 9-methyl-3-oxo-decanoyl-ACP + acyl carrier protein + Carbon dioxide in the cytosol. 7-methyl-octanoyl-ACPmalonyl-[acyl-carrier-protein] C-acyltransferase (decarboxylating) (EC 2.3.1.41), encoded by A1UY_RS13395 and A1UY_RS13375.
- 9-methyl-3-oxo-decanoyl-ACP + proton + Nicotinamide adenine dinucleotide phosphate - reduced ⇌ 9-methyl-3-hydroxy-decanoyl-ACP + Nicotinamide adenine dinucleotide phosphate in the cytosol. 9-methyl-3-oxo-decanoyl-ACPNADP+ oxidoreductase (EC 1.1.1.100), encoded by A1UY_RS19520 or A1UY_RS13385.
- 9-methyl-3-hydroxy-decanoyl-ACP → 9-methyl-trans-dec-2-enoyl-ACP + Water in the cytosol. 9-methyl-3-hydroxy-decanoyl-ACP hydro-lyase (EC 4.2.1.59), no gene assigned.
- 9-methyl-trans-dec-2-enoyl-ACP + proton + Nicotinamide adenine dinucleotide - reduced → 9-methyl-decanoyl-ACP + Nicotinamide adenine dinucleotide in the cytosol. 9-methyl-trans-dec-2-enoyl-ACPNAD+ oxidoreductase (A-specific) (EC 1.3.1.9), encoded by A1UY_RS12525.
- 9-methyl-decanoyl-ACP + proton + Malonyl-[acyl-carrier protein] → 11-methyl-3-oxo-dodecanoyl-ACP + acyl carrier protein + Carbon dioxide in the cytosol. 9-methyl-decanoyl-ACPmalonyl-[acyl-carrier-protein] C-acyltransferase (decarboxylating) (EC 2.3.1.41), encoded by A1UY_RS13375 and A1UY_RS13395.
- 11-methyl-3-oxo-dodecanoyl-ACP + proton + Nicotinamide adenine dinucleotide phosphate - reduced ⇌ 11-methyl-3-hydroxy-dodecanoyl-ACP + Nicotinamide adenine dinucleotide phosphate in the cytosol. 11-methyl-3-oxo-dodecanoyl-ACPNADP+ oxidoreductase (EC 1.1.1.100), encoded by A1UY_RS19520 or A1UY_RS13385.
- 11-methyl-3-hydroxy-dodecanoyl-ACP → 11-methyl-trans-dodec-2-enoyl-ACP + Water in the cytosol. 11-methyl-3-hydroxy-dodecanoyl-ACP hydro-lyase (EC 4.2.1.59), no gene assigned.
- 11-methyl-trans-dodec-2-enoyl-ACP + proton + Nicotinamide adenine dinucleotide - reduced → 11-methyl-dodecanoyl-ACP + Nicotinamide adenine dinucleotide in the cytosol. 11-methyl-trans-dodec-2-enoyl-ACPNAD+ oxidoreductase (A-specific) (EC 1.3.1.9), encoded by A1UY_RS12525.
- 2-methylbutanoyl-ACP,2-methylbutyryl-ACP + proton + Malonyl-[acyl-carrier protein] → 4-methyl-3-oxo-hexanoyl-ACP + acyl carrier protein + Carbon dioxide in the cytosol. 4-methyl-3-oxo-hexanoyl-ACPmalonyl-[acyl-carrier-protein] C-acyltransferase (decarboxylating) (EC 2.3.1.41), encoded by A1UY_RS13395 and A1UY_RS13375.
- 4-methyl-3-oxo-hexanoyl-ACP + proton + Nicotinamide adenine dinucleotide phosphate - reduced ⇌ 4-methyl-3-hydroxy-hexanoyl-ACP + Nicotinamide adenine dinucleotide phosphate in the cytosol. 4-methyl-3-oxo-hexanoyl-ACPNADP+ oxidoreductase (EC 1.1.1.100), encoded by A1UY_RS13385 or A1UY_RS19520.
- 4-methyl-3-hydroxy-hexanoyl-ACP → 4-methyl-trans-hex-2-enoyl-ACP + Water in the cytosol. 4-methyl-3-hydroxy-hexanoyl-ACP hydro-lyase (EC 4.2.1.59), no gene assigned.
- 4-methyl-trans-hex-2-enoyl-ACP + proton + Nicotinamide adenine dinucleotide - reduced → 4-methyl-hexanoyl-ACP + Nicotinamide adenine dinucleotide in the cytosol. 4-methyl-trans-hex-2-enoyl-ACPNAD+ oxidoreductase (A-specific) (EC 1.3.1.9), encoded by A1UY_RS12525.
- 4-methyl-hexanoyl-ACP + proton + Malonyl-[acyl-carrier protein] → 6-methyl-3-oxo-octanoyl-ACP + acyl carrier protein + Carbon dioxide in the cytosol. 4-methyl-hexanoyl-ACPmalonyl-[acyl-carrier-protein] C-acyltransferase (decarboxylating) (EC 2.3.1.41), encoded by A1UY_RS13395 and A1UY_RS13375.
- 6-methyl-3-oxo-octanoyl-ACP + proton + Nicotinamide adenine dinucleotide phosphate - reduced ⇌ 6-methyl-3-hydroxy-octanoyl-ACP + Nicotinamide adenine dinucleotide phosphate in the cytosol. 6-methyl-3-oxo-octanoyl-ACPNADP+ oxidoreductase (EC 1.1.1.100), encoded by A1UY_RS19520 or A1UY_RS13385.
- 6-methyl-3-hydroxy-octanoyl-ACP → 6-methyl-trans-oct-2-enoyl-ACP + Water in the cytosol. 6-methyl-3-hydroxy-octanoyl-ACP hydro-lyase (EC 4.2.1.59), no gene assigned.
- 6-methyl-trans-oct-2-enoyl-ACP + proton + Nicotinamide adenine dinucleotide - reduced → 6-methyl-octanoyl-ACP + Nicotinamide adenine dinucleotide in the cytosol. 6-methyl-trans-oct-2-enoyl-ACPNAD+ oxidoreductase (A-specific) (EC 1.3.1.9), encoded by A1UY_RS12525.
- 6-methyl-octanoyl-ACP + proton + Malonyl-[acyl-carrier protein] → 8-methyl-3-oxo-decanoyl-ACP + acyl carrier protein + Carbon dioxide in the cytosol. 6-methyl-octanoyl-ACPmalonyl-[acyl-carrier-protein] C-acyltransferase (decarboxylating) (EC 2.3.1.41), encoded by A1UY_RS13395 and A1UY_RS13375.
- 8-methyl-3-oxo-decanoyl-ACP + proton + Nicotinamide adenine dinucleotide phosphate - reduced ⇌ 8-methyl-3-hydroxy-decanoyl-ACP + Nicotinamide adenine dinucleotide phosphate in the cytosol. 8-methyl-3-oxo-decanoyl-ACPNADP+ oxidoreductase (EC 1.1.1.100), encoded by A1UY_RS19520 or A1UY_RS13385.
- 8-methyl-3-hydroxy-decanoyl-ACP → 8-methyl-trans-dec-2-enoyl-ACP + Water in the cytosol. 8-methyl-3-hydroxy-decanoyl-ACP hydro-lyase (EC 4.2.1.59), no gene assigned.
- 8-methyl-trans-dec-2-enoyl-ACP + proton + Nicotinamide adenine dinucleotide - reduced → 8-methyl-decanoyl-ACP + Nicotinamide adenine dinucleotide in the cytosol. 8-methyl-trans-dec-2-enoyl-ACPNAD+ oxidoreductase (A-specific) (EC 1.3.1.9), encoded by A1UY_RS12525.
- 8-methyl-decanoyl-ACP + proton + Malonyl-[acyl-carrier protein] → 10-methyl-3-oxo-dodecanoyl-ACP + acyl carrier protein + Carbon dioxide in the cytosol. 8-methyl-decanoyl-ACPmalonyl-[acyl-carrier-protein] C-acyltransferase (decarboxylating) (EC 2.3.1.41), encoded by A1UY_RS13395 and A1UY_RS13375.
- 10-methyl-3-oxo-dodecanoyl-ACP + proton + Nicotinamide adenine dinucleotide phosphate - reduced ⇌ 10-methyl-3-hydroxy-dodecanoyl-ACP + Nicotinamide adenine dinucleotide phosphate in the cytosol. 10-methyl-3-oxo-dodecanoyl-ACPNADP+ oxidoreductase (EC 1.1.1.100), encoded by A1UY_RS13385 or A1UY_RS19520.
- 10-methyl-3-hydroxy-dodecanoyl-ACP → 10-methyl-trans-dodec-2-enoyl-ACP + Water in the cytosol. 10-methyl-3-hydroxy-dodecanoyl-ACP hydro-lyase (EC 4.2.1.59), no gene assigned.
- 10-methyl-trans-dodec-2-enoyl-ACP + proton + Nicotinamide adenine dinucleotide - reduced → 10-methyl-dodecanoyl-ACP + Nicotinamide adenine dinucleotide in the cytosol. 10-methyl-trans-dodec-2-enoyl-ACPNAD+ oxidoreductase (A-specific) (EC 1.3.1.9), encoded by A1UY_RS12525.
- 4-methyl-pentanoyl-ACP + proton + Malonyl-[acyl-carrier protein] → 6-methyl-3-oxo-heptanoyl-ACP + acyl carrier protein + Carbon dioxide in the cytosol. 4-methyl-pentanoyl-ACPmalonyl-[acyl-carrier-protein] C-acyltransferase (decarboxylating) (EC 2.3.1.41), encoded by A1UY_RS13375 and A1UY_RS13395.
- 6-methyl-3-oxo-heptanoyl-ACP + proton + Nicotinamide adenine dinucleotide phosphate - reduced ⇌ 6-methyl-3-hydroxy-heptanoyl-ACP + Nicotinamide adenine dinucleotide phosphate in the cytosol. 6-methyl-3-oxo-heptanoyl-ACPNADP+ oxidoreductase (EC 1.1.1.100), encoded by A1UY_RS19520 or A1UY_RS13385.
- Butyryl-ACP (n-C4:0ACP) + proton + Malonyl-[acyl-carrier protein] → 3-Oxohexanoyl-[acyl-carrier protein] + acyl carrier protein + Carbon dioxide in the cytosol. 3-oxoacyl-[acyl-carrier-protein] synthase (n-C6:0) (EC 2.3.1.41), encoded by (A1UY_RS13375 and A1UY_RS13395) or A1UY_RS07580.
- 3-Oxohexanoyl-[acyl-carrier protein] + proton + Nicotinamide adenine dinucleotide phosphate - reduced ⇌ (R)-3-Hydroxyhexanoyl-[acyl-carrier protein] + Nicotinamide adenine dinucleotide phosphate in the cytosol. 3-oxoacyl-[acyl-carrier-protein] reductase (n-C6:0) (EC 1.1.1.100), encoded by A1UY_RS13385 or A1UY_RS19520.
- (R)-3-Hydroxyhexanoyl-[acyl-carrier protein] → Water + trans-Hex-2-enoyl-[acyl-carrier protein] in the cytosol. 3-hydroxyacyl-[acyl-carrier-protein] dehydratase (n-C6:0) (EC 4.2.1.59), no gene assigned.
- proton + Nicotinamide adenine dinucleotide - reduced + trans-Hex-2-enoyl-[acyl-carrier protein] → Hexanoyl-ACP (n-C6:0ACP) + Nicotinamide adenine dinucleotide in the cytosol. enoyl-[acyl-carrier-protein] reductase (NADH) (n-C6:0) (EC 1.3.1.9), encoded by A1UY_RS12525.
- proton + Hexanoyl-ACP (n-C6:0ACP) + Malonyl-[acyl-carrier protein] → 3-Oxooctanoyl-[acyl-carrier protein] + acyl carrier protein + Carbon dioxide in the cytosol. 3-oxoacyl-[acyl-carrier-protein] synthase (n-C8:0) (EC 2.3.1.41), encoded by (A1UY_RS13375 and A1UY_RS13395) or A1UY_RS07580.
- 3-Oxooctanoyl-[acyl-carrier protein] + proton + Nicotinamide adenine dinucleotide phosphate - reduced ⇌ (R)-3-Hydroxyoctanoyl-[acyl-carrier protein] + Nicotinamide adenine dinucleotide phosphate in the cytosol. 3-oxoacyl-[acyl-carrier-protein] reductase (n-C8:0) (EC 1.1.1.100), encoded by A1UY_RS19520 or A1UY_RS13385.
- (R)-3-Hydroxyoctanoyl-[acyl-carrier protein] → Water + trans-Oct-2-enoyl-[acyl-carrier protein] in the cytosol. 3-hydroxyacyl-[acyl-carrier-protein] dehydratase (n-C8:0) (EC 4.2.1.59), no gene assigned.
- proton + Nicotinamide adenine dinucleotide - reduced + trans-Oct-2-enoyl-[acyl-carrier protein] → Nicotinamide adenine dinucleotide + Octanoyl-ACP (n-C8:0ACP) in the cytosol. enoyl-[acyl-carrier-protein] reductase (NADH) (n-C8:0) (EC 1.3.1.9), encoded by A1UY_RS12525.
- 6-methyl-heptanoyl-ACP + proton + Malonyl-[acyl-carrier protein] → 8-methyl-3-oxo-nonanoyl-ACP + acyl carrier protein + Carbon dioxide in the cytosol. 6-methyl-heptanoyl-ACPmalonyl-[acyl-carrier-protein] C-acyltransferase (decarboxylating) (EC 2.3.1.41), encoded by A1UY_RS13375 and A1UY_RS13395.
- 8-methyl-3-oxo-nonanoyl-ACP + proton + Nicotinamide adenine dinucleotide phosphate - reduced ⇌ 8-methyl-3-hydroxy-nonanoyl-ACP + Nicotinamide adenine dinucleotide phosphate in the cytosol. 8-methyl-3-oxo-nonanoyl-ACPNADP+ oxidoreductase (EC 1.1.1.100), encoded by A1UY_RS13385 or A1UY_RS19520.
- 8-methyl-nonanoyl-ACP + proton + Malonyl-[acyl-carrier protein] → 10-methyl-3-oxo-undecanoyl-ACP + acyl carrier protein + Carbon dioxide in the cytosol. 8-methyl-nonanoyl-ACPmalonyl-[acyl-carrier-protein] C-acyltransferase (decarboxylating) (EC 2.3.1.41), encoded by A1UY_RS13395 and A1UY_RS13375.
- 10-methyl-3-oxo-undecanoyl-ACP + proton + Nicotinamide adenine dinucleotide phosphate - reduced ⇌ 10-methyl-3-hydroxy-undecanoyl-ACP + Nicotinamide adenine dinucleotide phosphate in the cytosol. 10-methyl-3-oxo-undecanoyl-ACPNADP+ oxidoreductase (EC 1.1.1.100), encoded by A1UY_RS13385 or A1UY_RS19520.
- Acetyl-ACP + proton + Malonyl-[acyl-carrier protein] → acyl carrier protein + Acetoacetyl-ACP + Carbon dioxide in the cytosol. beta-ketoacyl-ACP synthase (EC 2.3.1.41), encoded by (A1UY_RS13375 and A1UY_RS13395) or A1UY_RS07580.
- Acetoacetyl-ACP + proton + Nicotinamide adenine dinucleotide phosphate - reduced ⇌ (3R)-3-Hydroxyacyl-[acyl-carrier protein] + Nicotinamide adenine dinucleotide phosphate in the cytosol. 3-oxoacyl-[acyl-carrier-protein] reductase (n-C4:0) (EC 1.1.1.100), encoded by A1UY_RS19520 or A1UY_RS13385.
- (3R)-3-Hydroxyacyl-[acyl-carrier protein] → But-2-enoyl-[acyl-carrier protein] + Water in the cytosol. 3-hydroxyacyl-[acyl-carrier-protein] dehydratase (n-C4:0) (EC 4.2.1.59), no gene assigned.
- But-2-enoyl-[acyl-carrier protein] + proton + Nicotinamide adenine dinucleotide - reduced → Butyryl-ACP (n-C4:0ACP) + Nicotinamide adenine dinucleotide in the cytosol. enoyl-[acyl-carrier-protein] reductase (NADH) (n-C4:0) (EC 1.3.1.9), encoded by A1UY_RS12525.
- 12-methyl-trans-tridec-2-enoyl-ACP + proton + Nicotinamide adenine dinucleotide - reduced → 12-methyl-tridecanoyl-ACP + Nicotinamide adenine dinucleotide in the cytosol. 12-methyl-trans-tridec-2-enoyl-ACPNAD+ oxidoreductase (A-specific) (EC 1.3.1.9), encoded by A1UY_RS12525.
- 14-methyl-trans-pentadec-2-enoyl-ACP + proton + Nicotinamide adenine dinucleotide - reduced → 14-methyl-pentadecanoyl-ACP + Nicotinamide adenine dinucleotide in the cytosol. 14-methyl-trans-pentadec-2-enoyl-ACPNAD+ oxidoreductase (A-specific) (EC 1.3.1.9), encoded by A1UY_RS12525.
- 4-methyl-trans-pent-2-enoyl-ACP + proton + Nicotinamide adenine dinucleotide - reduced → 4-methyl-pentanoyl-ACP + Nicotinamide adenine dinucleotide in the cytosol. 4-methyl-trans-pent-2-enoyl-ACPNAD+ oxidoreductase (A-specific) (EC 1.3.1.9), encoded by A1UY_RS12525.
- 6-methyl-trans-hept-2-enoyl-ACP + proton + Nicotinamide adenine dinucleotide - reduced → 6-methyl-heptanoyl-ACP + Nicotinamide adenine dinucleotide in the cytosol. 6-methyl-trans-hept-2-enoyl-ACPNAD+ oxidoreductase (A-specific) (EC 1.3.1.9), encoded by A1UY_RS12525.
- 8-methyl-trans-non-2-enoyl-ACP + proton + Nicotinamide adenine dinucleotide - reduced → 8-methyl-nonanoyl-ACP + Nicotinamide adenine dinucleotide in the cytosol. 8-methyl-trans-non-2-enoyl-ACPNAD+ oxidoreductase (A-specific) (EC 1.3.1.9), encoded by A1UY_RS12525.
- 2-Methylprop-2-enoyl-CoA + Water → (S)-3-Hydroxyisobutyryl-CoA in the cytosol. 3-hydroxyacyl-CoA dehydratase (3-hydroxyisobutyryl-CoA) (EC 4.2.1.17), encoded by A1UY_RS07495 or A1UY_RS21355.
- (R)-3-hydroxybutanoyl-CoA(4-) ⇌ crotonoyl-CoA(4-) + Water in the cytosol. 3-hydroxyacyl-CoA ((R)-3-hydroxybutanoyl-CoA) (EC 4.2.1.55), encoded by A1UY_RS19530.
- (S)-3-hydroxybutanoyl-CoA(4-) ⇌ crotonoyl-CoA(4-) + Water in the cytosol. 3-hydroxyacyl-CoA dehydratase (3-hydroxybutanoyl-CoA) (EC 4.2.1.17), encoded by A1UY_RS07495 or A1UY_RS21355.
- 2-methylcrotonoyl-CoA(4-) + Water ⇌ (2S,3S)-3-hydroxy-2-methylbutanoyl-CoA(4-) in the cytosol. 2-Methylprop-2-enoyl-CoA (2-Methylbut-2-enoyl-CoA) (EC 4.2.1.17), encoded by A1UY_RS21355 or A1UY_RS07495.
- (2S,3S)-3-hydroxy-2-methylbutanoyl-CoA(4-) + Nicotinamide adenine dinucleotide ⇌ 2-methylacetoacetyl-CoA(4-) + proton + Nicotinamide adenine dinucleotide - reduced in the cytosol. 3-hydroxyacyl-CoA dehydrogenase (2-Methylacetoacetyl-CoA) (EC 1.1.1.35), encoded by (unknown gene and (A1UY_RS07495 or A1UY_RS21355)) or (A1UY_RS07495 or A1UY_RS21355).
- ATP + Coenzyme A + tetradecanoate (n-C14:0) → AMP + Diphosphate + Tetradecanoyl-CoA (n-C14:0CoA) in the cytosol. Fatty-Acid- Coenzyme A Ligase (Tetradecanoate) (EC 6.2.1.3), encoded by A1UY_RS10155 or WP_001295492.1.
- ATP + Coenzyme A + Hexadecanoate (n-C16:0) → AMP + Palmitoyl-CoA (n-C16:0CoA) + Diphosphate in the cytosol. C160 Fatty Acid Activation (EC 6.2.1.3), encoded by WP_001295492.1 or A1UY_RS10155.
- ATP + Coenzyme A + Hexadecenoate (n-C16:1) ⇌ AMP + Hexadecenoyl-CoA (n-C16:1CoA) + Diphosphate in the cytosol. Fatty-Acid- Coenzyme A Ligase (Hexadecenoate), encoded by A1UY_RS10155 or WP_001295492.1.
- ATP + Coenzyme A + octadecanoate (n-C18:0) → AMP + Diphosphate + Stearoyl-CoA (n-C18:0CoA) in the cytosol. C180 Fatty Acid Activation (EC 6.2.1.3), encoded by WP_001295492.1 or A1UY_RS10155.
- ATP + Coenzyme A + octadecenoate (n-C18:1) → AMP + Octadecenoyl-CoA (n-C18:1CoA) + Diphosphate in the cytosol. C181 Fatty Acid Activation (EC 6.2.1.3), encoded by A1UY_RS10155 or WP_001295492.1.
- ATP + Coenzyme A + Fatty acid (Anteiso-C15:0) ⇌ fa4coa,Anteiso-C15:0 CoA Anteisopentadecanoyl-CoA + AMP + Diphosphate in the cytosol. fatty-acid--CoA ligase (ANTEISO15) (EC 6.2.1.3), encoded by A1UY_RS10155 or WP_001295492.1.
- ATP + Coenzyme A + Fatty acid (Anteiso-C17:0) ⇌ fa12coa,Anteiso-C17:0 CoA Anteisoheptadecanoyl-CoA + AMP + Diphosphate in the cytosol. fatty-acid--CoA ligase (ANTEISO17) (EC 6.2.1.3), encoded by A1UY_RS10155 or WP_001295492.1.
- ATP + Coenzyme A + Fatty acid (Iso-C14:0) ⇌ AMP + fa1coa,Iso-C14:0 CoA Isotetradecanoyl-CoA + Diphosphate in the cytosol. fatty-acid--CoA ligase (ISO14) (EC 6.2.1.3), encoded by WP_001295492.1 or A1UY_RS10155.
- ATP + Coenzyme A + Fatty acid (Iso-C15:0) ⇌ AMP + fa3coa,Iso-C15:0 CoA Isopentadecanoyl-CoA + Diphosphate in the cytosol. fatty-acid--CoA ligase (ISO15) (EC 6.2.1.3), encoded by A1UY_RS10155 or WP_001295492.1.
- ATP + Coenzyme A + Fatty acid (iso-C16:0) ⇌ AMP + fa6coa,Iso-C16:0 CoA Isohexadecanoyl-CoA + Diphosphate in the cytosol. fatty-acid--CoA ligase (ISO16) (EC 6.2.1.3), encoded by WP_001295492.1 or A1UY_RS10155.
- ATP + Coenzyme A + Fatty acid (Iso-C17:0) ⇌ AMP + fa11coa, Iso-C17:0 CoA Isoheptadecanoyl-CoA + Diphosphate in the cytosol. fatty-acid--CoA ligase (ISO17) (EC 6.2.1.3), encoded by WP_001295492.1 or A1UY_RS10155.
- Acetoacetyl-CoA + proton + Nicotinamide adenine dinucleotide - reduced ⇌ (S)-3-hydroxybutanoyl-CoA(4-) + Nicotinamide adenine dinucleotide in the cytosol. 3-hydroxyacyl-CoA dehydrogenase (acetoacetyl-CoA) (EC 1.1.1.35), encoded by ((A1UY_RS21355 or A1UY_RS07495) and unknown gene) or (A1UY_RS21355 or A1UY_RS07495).
- 3-Oxohexanoyl-CoA + proton + Nicotinamide adenine dinucleotide - reduced ⇌ (S)-3-Hydroxyhexanoyl-CoA + Nicotinamide adenine dinucleotide in the cytosol. 3-hydroxyacyl-CoA dehydrogenase (3-oxohexanoyl-CoA) (EC 1.1.1.35), encoded by (unknown gene and (A1UY_RS07495 or A1UY_RS21355)) or (A1UY_RS07495 or A1UY_RS21355).
- 3-Oxooctanoyl-CoA + proton + Nicotinamide adenine dinucleotide - reduced ⇌ (S)-3-Hydroxyoctanoyl-CoA + Nicotinamide adenine dinucleotide in the cytosol. 3-hydroxyacyl-CoA dehydrogenase (3-oxooctanoyl-CoA) (EC 1.1.1.35), encoded by (unknown gene and (A1UY_RS07495 or A1UY_RS21355)) or (A1UY_RS21355 or A1UY_RS07495).
- (S)-3-Hydroxyoctanoyl-CoA ⇌ Water + trans-Oct-2-enoyl-CoA in the cytosol. 3-hydroxyacyl-CoA dehydratase (3-hydroxyoctanoyl-CoA) (EC 4.2.1.17), encoded by A1UY_RS21355 or A1UY_RS07495.
- 3-Oxodecanoyl-CoA + proton + Nicotinamide adenine dinucleotide - reduced ⇌ (S)-3-Hydroxydecanoyl-CoA + Nicotinamide adenine dinucleotide in the cytosol. 3-hydroxyacyl-CoA dehydrogenase (3-oxodecanoyl-CoA) (EC 1.1.1.35), encoded by ((A1UY_RS07495 or A1UY_RS21355) and unknown gene) or (A1UY_RS07495 or A1UY_RS21355).
- (S)-3-Hydroxydecanoyl-CoA ⇌ trans-Dec-2-enoyl-CoA + Water in the cytosol. 3-hydroxyacyl-CoA dehydratase (3-hydroxydecanoyl-CoA) (EC 4.2.1.17), encoded by A1UY_RS21355 or A1UY_RS07495.
- 3-Oxododecanoyl-CoA + proton + Nicotinamide adenine dinucleotide - reduced ⇌ (S)-3-Hydroxydodecanoyl-CoA + Nicotinamide adenine dinucleotide in the cytosol. 3-hydroxyacyl-CoA dehydrogenase (3-oxododecanoyl-CoA) (EC 1.1.1.35), encoded by (unknown gene and (A1UY_RS07495 or A1UY_RS21355)) or (A1UY_RS21355 or A1UY_RS07495).
- (S)-3-Hydroxydodecanoyl-CoA ⇌ trans-Dodec-2-enoyl-CoA + Water in the cytosol. 3-hydroxyacyl-CoA dehydratase (3-hydroxydodecanoyl-CoA) (EC 4.2.1.17), encoded by A1UY_RS07495 or A1UY_RS21355.
- 3-Oxotetradecanoyl-CoA + proton + Nicotinamide adenine dinucleotide - reduced ⇌ (S)-3-Hydroxytetradecanoyl-CoA + Nicotinamide adenine dinucleotide in the cytosol. 3-hydroxyacyl-CoA dehydrogenase (3-oxotetradecanoyl-CoA) (EC 1.1.1.35), encoded by ((A1UY_RS21355 or A1UY_RS07495) and unknown gene) or (A1UY_RS21355 or A1UY_RS07495).
- (S)-3-Hydroxytetradecanoyl-CoA ⇌ Water + trans-Tetradec-2-enoyl-CoA in the cytosol. 3-hydroxyacyl-CoA dehydratase (3-hydroxytetradecanoyl-CoA) (EC 4.2.1.17), encoded by A1UY_RS21355 or A1UY_RS07495.
- 3-oxopalmitoyl-CoA(4-) + proton + Nicotinamide adenine dinucleotide - reduced ⇌ (S)-3-Hydroxyhexadecanoyl-CoA + Nicotinamide adenine dinucleotide in the cytosol. 3-hydroxyacyl-CoA dehydrogenase (3-oxohexadecanoyl-CoA) (EC 1.1.1.35), encoded by (unknown gene and (A1UY_RS07495 or A1UY_RS21355)) or (A1UY_RS07495 or A1UY_RS21355).
- (S)-3-Hydroxyhexadecanoyl-CoA ⇌ Water + trans-Hexadec-2-enoyl-CoA in the cytosol. 3-hydroxyacyl-CoA dehydratase (3-hydroxyhexadecanoyl-CoA) (EC 4.2.1.17), encoded by A1UY_RS21355 or A1UY_RS07495.
- (3S)-3-Hydroxyadipyl-CoA + Nicotinamide adenine dinucleotide → proton + Nicotinamide adenine dinucleotide - reduced + 3-Oxoadipyl-CoA in the cytosol. 3-hydroxyadipyl-CoA dehydrogenase (NADH) (EC 1.1.1.35), encoded by (unknown gene and (A1UY_RS21355 or A1UY_RS07495)) or (A1UY_RS07495 or A1UY_RS21355).
- docosanoylcoa + Water ⇌ Coenzyme A + Behenic acid + proton in the cytosol. Palmitoyl Coenzyme A Hydrolase, encoded by A1UY_RS16765 or A1UY_RS08420.
- Water + tetracosanoyl-CoA (n-C24:0CoA) ⇌ Coenzyme A + proton + lignocerate in the cytosol. Palmitoyl Coenzyme A Hydrolase (EC 3.1.2.2), encoded by A1UY_RS16765 or A1UY_RS08420.
- Water + nervonyl coenzyme A ⇌ Coenzyme A + proton + nervonate in the cytosol. RE3237, encoded by A1UY_RS08420 or A1UY_RS16765.
- 11-cis-eicosenoyl-CoA + Water ⇌ Eicosenoic acid + Coenzyme A + proton in the cytosol. RE3238, encoded by A1UY_RS16765 or A1UY_RS08420.
- cis-13-docosenoyl-CoA + Water ⇌ Coenzyme A + docosenoic acid (C22:1) + proton in the cytosol. RE3239, encoded by A1UY_RS08420 or A1UY_RS16765.

Genes: A1UY_RS13385, A1UY_RS19520, A1UY_RS13395, A1UY_RS13375, A1UY_RS07580, A1UY_RS12525, A1UY_RS07495, A1UY_RS21355, A1UY_RS19530, A1UY_RS10155, WP_001295492.1, A1UY_RS16765, A1UY_RS08420